CoA synthesis in Staphylococcus aureus subsp aureus ECT R 2
Subsystem of AGORA2 Staphylococcus aureus subsp aureus ECT R 2, a genome-scale metabolic model of Staphylococcus aureus subsp aureus ECT R 2, version 2.01. It holds 11 reactions and 10 genes.

1. acyl-carrier protein synthase, EC 2.7.8.7
   apoprotein + CoA → acyl carrier protein + H+ + adenosine 3,5-bismonophosphate(4-)  (cytosol)
   Genes: ECTR2_RS10275

2. 3-methyl-2-oxobutanoate hydroxymethyltransferase, EC 2.1.2.11
   3-methyl-2-oxobutanoate + H2O + 5,10-Methylenetetrahydrofolate → 2-Dehydropantoate + 5,6,7,8-Tetrahydrofolate  (cytosol)
   Genes: 889933.4.2378.peg

3. 2-dehydropantoate 2-reductase, EC 1.1.1.169
   2-Dehydropantoate + H+ + NADPH → NADP+ + (R)-Pantoate  (cytosol)
   Genes: 889933.4.2226.peg or 889933.4.2379.peg

4. pantothenate synthase, EC 6.3.2.1
   beta-alanine + ATP + (R)-Pantoate → AMP + H+ + (R)-Pantothenate + Diphosphate  (cytosol)
   Genes: 889933.4.2377.peg

5. Pantothenate Kinase, EC 2.7.1.33
   ATP + (R)-Pantothenate → D-4-Phosphopantothenate + ADP + H+  (cytosol)
   Genes: 889933.4.1920_8.peg

6. Phosphopantothenate-Cysteine Ligase, EC 6.3.2.-, 6.3.2.5
   D-4-Phosphopantothenate + ATP + L-cysteine → N-((R)-4-Phosphopantothenoyl)-L-cysteine + AMP + H+ + Diphosphate  (cytosol)
   Genes: ECTR2_RS05640

7. Phosphopantothenoylcysteine Decarboxylase, EC 4.1.1.36
   N-((R)-4-Phosphopantothenoyl)-L-cysteine + H+ → CO2 + Pantetheine 4-phosphate  (cytosol)
   Genes: 889933.4.1046.peg

8. Phosphopantetheine Adenylyltransferase (Ec 2.7.7.3)
   ATP + H+ + Pantetheine 4-phosphate → Dephospho-CoA + Diphosphate  (cytosol)
   Genes: 889933.4.957_15.peg

9. Dephospho Coenzyme A Kinase, EC 2.7.1.24
   ATP + Dephospho-CoA → ADP + CoA + H+  (cytosol)
   Genes: 889933.4.1507_12.peg

10. ATP:Pantothenate 4-Phosphotransferase, EC 2.7.1.33
   ATP + pantetheine ⇌ ADP + H+ + Pantetheine 4-phosphate  (cytosol)
   Genes: 889933.4.1920_8.peg

11. (R)-4-Phosphopantothenate:L-Cysteine Ligase Ec:6.3.2.5
   D-4-Phosphopantothenate + CTP + L-cysteine → N-((R)-4-Phosphopantothenoyl)-L-cysteine + CMP + H+ + Diphosphate  (cytosol)
   Genes: 889933.4.1046.peg